# Quorum sensing - Enterococcus faecalis 62
KEGG pathway efl02024
Organism: Enterococcus faecalis 62 (Prokaryotes > Bacteria > Bacilli > Enterococcus)
The steps and any description are KEGG's general ones. This genome's genes are matched to them by orthology.
Class: Cellular Processes > Cellular community - prokaryotes

Quorum sensing (QS) is a regulatory system that allows bacteria to share information about cell density and adjust gene expression accordingly. All QS bacteria produce and release chemical signal molecules called autoinducers (AIs) that increase in concentration as a function of cell density. The most commonly studied AIs belong to one of the following three categories: acylated homoserine lactones, also referred to as AI-1, used by Gram-negative bacteria; peptide signals, used by Gram-positive bacteria; and AI-2, used by both Gram-negative and Gram-positive bacteria. QS can be divided into at least 4 steps: production of AIs by the bacterial cell; release of AIs, either actively or passively, into the surrounding environment; recognition of AIs by specific receptors; and leading to changes in gene regulation once they exceed a threshold concentration. The processes controlled by QS include virulence, competence, conjugation, antibiotic production, motility, sporulation, and biofilm formation.

## Interactions and regulation (reference wiring, genes placed by orthology)
  Key: -> activation, -| inhibition, => induced expression, =| repressed expression, --- binding, -+- dissociation, ..> indirect effect, -/- lost interaction, ... state change.
  fsrC/EF62_0183 [agrC] -> EF62_0182 [agrA] (phosphorylation)
  EF62_0182 [agrA] => EF62_0182 [agrA]; fsrC/EF62_0183 [agrC]
  EF62_0182 [agrA] => EF62_pC0024 [blpA]; mesE
  EF62_1627 [luxS] is linked to R-THMF (relation type not given)
  EF62_0390 [yidC]/EF62_2624 [yidC] is linked to prgX via cCF10
  EF62_0182 [agrA] => gelE

## Genes
  EF62_1627: S-Ribosylhomocysteinase (LuxS) family protein [K07173; EC 4.4.1.21]
  EF62_1004: amino acid permease family protein [K20265]
  agcD (EF62_1119): amino acid permease family protein [K20265]
  EF62_1666: spermidine/putrescine ABC superfamily ATP binding cassette transporter [K02055]
  EF62_1664: spermidine/putrescine ABC transporter, permease protein [K02053]
  EF62_1663: spermidine/putrescine ABC transporter, permease protein [K02054]
  EF62_1665: ABC transporter family protein [K02052]
  EF62_0183: sensor histidine kinase-, DNA gyrase B-, and HSP90-like ATPase family protein [K07706; EC 2.7.13.3]
  fsrC (EF62_2190): sensor histidine kinase FsrC [K07706; EC 2.7.13.3]
  EF62_0182: response regulator [K07707]
  EF62_0118: prgZ like oligo peptide binding transport protein [K15580]
  EF62_0155: bacterial extracellular solute-binding protein, family 5 [K15580]
  prgZ_2 (EF62_0448): pheromone binding protein, putative [K15580]
  EF62_0962: pheromone binding domain protein [K15580]
  EF62_1190: bacterial extracellular solute-binding protein, family 5 [K15580]
  prgZ_1 (EF62_1280): PrgZ type ABC peptide transporter/peptide-binding protein [K15580]
  EF62_1514: OppA oligo peptide ABC-transporter, putative pheromone binding protein [K15580]
  EF62_1892: pheromone binding protein [K15580]
  EF62_2164: pheromone binding protein [K15580]
  EF62_2879: Oligopeptide ABC transporter, substrate binding protein [K15580]
  prgZ (EF62_pB0002): oligopeptide conjugation pheromone transporter [K15580]
  prgZ (EF62_pC0007): oligopeptide conjugation pheromone transporter [K15580]
  oppB (EF62_1282): oligopeptide transport system permease protein oppB [K15581]
  dppC (EF62_1283): dipeptide transport system permease protein dppC [K15582]
  oppD (EF62_1284): oligopeptide transport ATP-binding protein oppD [K15583]
  oppF (EF62_1285): oligopeptide transport ATP-binding protein oppF [K10823]
  EF62_pC0024: ABC-type bacteriocin transporter [K20344]
  mesE (EF62_pC0023): bacteriocin secretion accessory family protein [K20345]
  EF62_0172: bacterial extracellular solute-binding protein, family 5 [K02035]
  EF62_0174: oligopeptide transport system permease protein appB [K02033]
  EF62_0173: peptide ABC transporter, permease protein oppC [K02034]
  EF62_0176: oligopeptide transport ATP-binding protein oppD [K02031]
  EF62_0175: oligopeptide transport ATP-binding protein appF [K02032]
  lacD_1 (EF62_0867): tagatose 1,6-diphosphate aldolase [K01635; EC 4.1.2.40]
  lacD_2 (EF62_1069): tagatose 1,6-diphosphate aldolase [K01635; EC 4.1.2.40]
  lacD_3 (EF62_2178): tagatose 1,6-diphosphate aldolase [K01635; EC 4.1.2.40]
  EF62_0390: inner membrane protein [K03217]
  EF62_2624: Oxa1p cytochrome oxidase export family protein [K03217]
  prgX (EF62_pB0004): helix-turn-helix family protein PrgX [K20377]
  EF62_0310: FMN-binding domain protein [K20379]
  prgB (EF62_pB0012): aggregation substance/glucan binding GBPC familiy protein [K20382]
  prgB (EF62_pC0058): aggregation substance [K20382]
  gelE (EF62_2189): Gelatinase [K08605; EC 3.4.24.30]
  secE (EF62_2883): preprotein translocase, SecE subunit [K03073]
  secG (EF62_2785): preprotein translocase, SecG subunit [K03075]
  secY (EF62_0597): preprotein translocase subunit secY [K03076]
  yajC (EF62_1271): preprotein translocase, YajC subunit [K03210]
  secA (EF62_2138): preprotein translocase, SecA subunit [K03070; EC 7.4.2.8]
  ftsY (EF62_0167): signal recognition particle-docking protein FtsY-like protein [K03110]
  ffh (EF62_2076): signal recognition particle protein [K03106; EC 3.6.5.4]

## Compounds on the reference map, across all species
Oxygen; Orthophosphate; Sulfate; Succinate semialdehyde; 4-Aminobutanoate; L-Noradrenaline; L-Adrenaline; L-Fucose; N-Butyryl-L-homoserine lactone; N-(3-Oxooctanoyl)homoserine lactone; N-Heptanoylhomoserine lactone; N-(3-Hydroxy-7-cis-tetradecenoyl)homoserine lactone; 2-Heptyl-3-hydroxy-quinolone; AI-2; 3',5'-Cyclic diGMP; CAI-1; N-Acyl-L-homoserine lactone; cis-11-Methyl-2-dodecenoic acid; 2-Heptyl-4(1H)-quinolone; N-(4-Coumaroyl)-L-homoserine lactone; (4S)-4-Hydroxy-5-phosphooxypentane-2,3-dione; N-(3-Hydroxybutanoyl)-L-homoserine lactone; N-Hexanoyl-L-homoserine lactone; N-(3-Oxohexanoyl)-L-homoserine lactone; N-Octanoyl-L-homoserine lactone; N-3-Hydroxyoctanoyl-L-homoserine lactone; N-3-Oxo-dodecanoyl-L-homoserine lactone; cis-2-Dodecenoic acid; AIP-1; CSP; CSP; Blp; SHP2; SHP3; cCF10; iCF10; cAD1; iAD1; ComX pheromone; PhrA pentapeptide; PhrC pentapeptide; PhrE pentapeptide; PhrF pentapeptide; PhrG pentapeptide; PhrH pentapeptide; PhrK pentapeptide; NprX peptide; PapR peptide; AIP-2; AIP-3; AIP-4; AgrD peptide; AgrD1 peptide; GBAP; R-THMF

## Related pathways
  Flagellar assembly
